DP (cumbof/muODE): (S)-propane-1,2-diol degradation
Organism: an organism or community that the file does not name
23 reactions and 5 genes.

- ATP + Acetate ⇌ ADP + Acetylphosphate in the cytosol. ATP:acetate phosphotransferase (EC 2.7.2.1), encoded by DS996359_1_374.
- NAD + Ethanol ⇌ H+ + NADH + Acetaldehyde in the cytosol. Ethanol:NAD+ oxidoreductase (EC 1.1.1.1), encoded by DS996351_1_265 or DS996356_1_89.
- Phosphate + Propionyl-CoA ⇌ CoA + Propionyl phosphate in the cytosol. propanoyl-CoA:phosphate propanoyltransferase (EC 2.3.1.222), encoded by DS996359_1_375.
- ATP + Propionate ⇌ ADP + Propionyl phosphate in the cytosol. ATP:propanoate phosphotransferase (EC 2.7.2.15, 2.7.2.1), encoded by DS996359_1_374.
- NAD + Glycerol ⇌ H+ + NADH + D-Glyceraldehyde in the cytosol. Glycerol:NAD+ oxidoreductase (EC 1.1.1.21), encoded by DS996351_1_265 or DS996356_1_89 or DS996359_1_473.
- ATP + Butyrate ⇌ ADP + Butanoylphosphate in the cytosol. ATP:butanoate 1-phosphotransferase (EC 2.7.2.7, 2.7.2.1, 2.7.2.15, 2.7.2.14), no gene assigned.
- NAD + Retinol ⇌ H+ + NADH + Retinal in the cytosol. Retinol:NAD+ oxidoreductase (EC 1.1.1.1), encoded by DS996351_1_265 or DS996356_1_89.
- NADH + Mevaldate → NAD + Mevalonic acid in the cytosol. (R)-Mevalonate:NAD+ oxidoreductase (EC 1.1.1.1), encoded by DS996351_1_265 or DS996356_1_89.
- H+ + NADH + Propanal ⇌ NAD + Optal in the cytosol. Propane-1,3-diol:NAD+ 1-oxidoreductase (EC 1.1.1.1), encoded by DS996351_1_265 or DS996356_1_89.
- NAD + 2-phenylethanol ⇌ H+ + NADH + alpha-Tolualdehyde in the cytosol. Phenylethylalcohol:NAD+ oxidoreductase (EC 1.1.1.1), encoded by DS996351_1_265 or DS996356_1_89.
- H+ + ATP + Isobutyrate ⇌ ADP + 2-Methylpropionyl phosphate in the cytosol. ATP:branched-chain-fatty-acid 1-phosphotransferase (EC 2.7.2.7, 2.7.2.1, 2.7.2.15, 2.7.2.14), no gene assigned.
- NAD + Tyrosol ⇌ H+ + NADH + 4-Hydroxyphenylacetaldehyde in the cytosol. 4-Hydroxyphenylethanol:NAD+ oxidoreductase (EC 1.1.1.1), encoded by DS996351_1_265 or DS996356_1_89.
- NAD + 5beta-Cholestane-3alpha,7alpha,26-triol ⇌ H+ + NADH + 3alpha,7alpha-Dihydroxy-5beta-cholestan-26-al in the cytosol. rxn03282 (EC 1.1.1.1), encoded by DS996351_1_265 or DS996356_1_89.
- NAD + 3,4-Dihydroxyphenylethyleneglycol ⇌ H+ + NADH + 3,4-Dihydroxymandelaldehyde in the cytosol. 3,4-Dihydroxyphenylethyleneglycol:NAD+ oxidoreductase (EC 1.1.1.1), encoded by DS996351_1_265 or DS996356_1_89.
- NAD + Isoamyl alcohol ⇌ H+ + NADH + 3-Methylbutanal in the cytosol. 3-Methylbutanol:NAD(P) oxidoreductase (EC 1.1.1.1), encoded by DS996351_1_265 or DS996356_1_89.
- NAD + 1-Naphthalenemethanol ⇌ H+ + NADH + 1-Naphthaldehyde in the cytosol. 1-hydroxymethylnaphthalene:NAD+ oxidoreductase (EC 1.1.1.1), encoded by DS996351_1_265 or DS996356_1_89.
- NAD + (2-Naphthyl)methanol ⇌ H+ + NADH + 2-Naphthaldehyde in the cytosol. (2-naphthyl)methanol:NAD+ oxidoreductase (EC 1.1.1.1), encoded by DS996351_1_265 or DS996356_1_89.
- H+ + NADH + Chloral hydrate → H2O + NAD + Trichloroethanol in the cytosol. Trichloroethanol:NAD+ oxidoreductase (EC 1.1.1.1), encoded by DS996351_1_265 or DS996356_1_89.
- H+ + NADH + Aldophosphamide ⇌ NAD + Alcophosphamide in the cytosol. alcophosphamide:NAD+ oxidoreductase (EC 1.1.1.1), encoded by DS996351_1_265 or DS996356_1_89.
- NAD + 2-Phenyl-1,3-propanediol monocarbamate ⇌ H+ + NADH + 3-Carbamoyl-2-phenylpropionaldehyde in the cytosol. 2-phenyl-1,3-propanediol monocarbamate:NAD+ oxidoreductase (EC 1.1.1.1), encoded by DS996351_1_265 or DS996356_1_89.
- NAD + 4-Hydroxy-5-phenyltetrahydro-1,3-oxazin-2-one ⇌ H+ + NADH + 5-Phenyl-1,3-oxazinane-2,4-dione in the cytosol. 4-hydroxy-5-phenyltetrahydro-1,3-oxazin-2-one:NAD+ oxidoreductase (EC 1.1.1.1), encoded by DS996351_1_265 or DS996356_1_89.
- NAD + trans-3-Chloro-2-propene-1-ol ⇌ H+ + NADH + 3-Chloroallyl aldehyde in the cytosol. trans-3-Chloro-2-propene-1-ol:NAD+ oxidoreductase (EC 1.1.1.1), encoded by DS996351_1_265 or DS996356_1_89.
- NAD + cis-3-Chloro-2-propene-1-ol ⇌ H+ + NADH + cis-3-Chloroallyl aldehyde in the cytosol. cis-3-Chloro-2-propene-1-ol:NAD+ oxidoreductase (EC 1.1.1.1), encoded by DS996351_1_265 or DS996356_1_89.